One carbon pool by folate in Phocaeicola vulgatus ATCC 8482
Subsystem of . (ModelSEED/MicrobiomeNotebooks), a genome-scale metabolic model of Phocaeicola vulgatus ATCC 8482. It holds 11 reactions and 11 genes.
The model file names no subsystems; reactions are grouped by the subsystem or pathway that their identifiers have in BiGG, VMH, KEGG or MetaCyc, so a group may be only a fragment of its pathway.

reaction | equation | compartment | EC | gene rule | PMID
5-methyltetrahydrofolate:NADP+ oxidoreductase | NADP + 5-Methyltetrahydrofolate <=> NADPH + H+ + 5-10-Methylenetetrahydrofolate | cytosol | 1.5.1.20 | FDDJJK_09500 or FDDJJK_15970 | -
5,10-methylenetetrahydrofolate:NADP+ oxidoreductase | NADP + 5-10-Methylenetetrahydrofolate <=> NADPH + 5-10-Methenyltetrahydrofolate | cytosol | 1.5.1.5 | FDDJJK_11400 | -
5,10-Methenyltetrahydrofolate 5-hydrolase(decyclizing) | H2O + 5-10-Methenyltetrahydrofolate <=> H+ + 10-Formyltetrahydrofolate | cytosol | 3.5.4.9 | FDDJJK_01775 or FDDJJK_11400 | -
5-Formiminotetrahydrofolate ammonia-lyase (cyclizing) | NH3 + 5-10-Methenyltetrahydrofolate => 2 H+ + 5-Formiminotetrahydrofolate | cytosol | 4.3.1.4 | FDDJJK_01775 | -
rxn03005 | 2 H+ + Tetrahydrofolate + N-Formyl-GAR <=> H2O + 5-10-Methenyltetrahydrofolate + GAR | cytosol | 2.1.2.2 | FDDJJK_05450 | -
S-Aminomethyldihydrolipoylprotein:(6S)-tetrahydrofolate aminomethyltransferase (ammonia-forming) | H2O + 5-10-Methenyltetrahydrofolate <=> H+ + 5-Formyltetrahydrofolate | cytosol | 2.1.2.10 | FDDJJK_17235 | -
5-Formyltetrahydrofolate cyclo-ligase (ADP-forming) | ATP + 5-Formyltetrahydrofolate => ADP + Phosphate + 5-10-Methenyltetrahydrofolate | cytosol | 6.3.3.2 | FDDJJK_13515 | -
5-methyltetrahydrofolate:NAD+ oxidoreductase | NAD + 5-Methyltetrahydrofolate <=> NADH + H+ + 5-10-Methylenetetrahydrofolate | cytosol | 1.5.1.20 | FDDJJK_09500 or FDDJJK_15970 | -
Formate:tetrahydrofolate ligase (ADP-forming) | ATP + Formate + Tetrahydrofolate => ADP + Phosphate + 10-Formyltetrahydrofolate | cytosol | 6.3.4.3 | FDDJJK_15555 | -
5,6,7,8-Tetrahydrofolate:NADP+ oxidoreductase | NADP + Tetrahydrofolate <=> NADPH + H+ + Dihydrofolate | cytosol | 1.5.1.3 | FDDJJK_00380 or FDDJJK_10085 or FDDJJK_10410 | -
Dihydrofolate:NADP+ oxidoreductase | NADP + Dihydrofolate <=> NADPH + H+ + Folate | cytosol | 1.5.1.3 | FDDJJK_00380 or FDDJJK_10085 or FDDJJK_10410 | -